Cardiolipin Biosynthesis CL(8:0/12:0/13:0/23:0) (SMP0227029)

Organism: Homo sapiens
Category: Metabolite Pathway / Metabolic

Summary:
Cardiolipin (CL) is an important component of the inner mitochondrial membrane where it constitutes about 20% of the total lipid composition. It is essential for the optimal function of numerous enzymes that are involved in mitochondrial energy metabolism (Wikipedia). Cardiolipin biosynthesis occurs mainly in the mitochondria, but there also exists an alternative synthesis route for CDP-diacylglycerol that takes place in the endoplasmic reticulum. This second route may supplement this pathway. All membrane-localized enzymes are coloured dark green in the image. First, dihydroxyacetone phosphate (or glycerone phosphate) from glycolysis is used by the cytosolic enzyme glycerol-3-phosphate dehydrogenase [NAD(+)] to synthesize sn-glycerol 3-phosphate. Second, the mitochondrial outer membrane enzyme glycerol-3-phosphate acyltransferase esterifies an acyl-group to the sn-1 position of sn-glycerol 3-phosphate to form 1-acyl-sn-glycerol 3-phosphate (lysophosphatidic acid or LPA). Third, the enzyme 1-acyl-sn-glycerol-3-phosphate acyltransferase converts LPA into phosphatidic acid (PA or 1,2-diacyl-sn-glycerol 3-phosphate) by esterifying an acyl-group to the sn-2 position of the glycerol backbone. PA is then transferred to the inner mitochondrial membrane to continue cardiolipin synthesis. Fourth, magnesium-dependent phosphatidate cytidylyltransferase catalyzes the conversion of PA into CDP-diacylglycerol. Fifth, CDP-diacylglycerol--glycerol-3-phosphate 3-phosphatidyltransferase synthesizes phosphatidylglycerophosphate (PGP). Sixth, phosphatidylglycerophosphatase and protein-tyrosine phosphatase dephosphorylates PGP to form phosphatidylglycerol (PG). Last, cardiolipin synthase catalyzes the synthesis of cardiolipin by transferring a phosphatidyl group from a second CDP-diacylglycerol to PG. It requires a divalent metal cation cofactor.

Reactions among these elements:
1. Dihydroxyacetone phosphate + NADH => Glycerol 3-phosphate + NAD; enzyme: Glycerol-3-phosphate dehydrogenase [NAD(+)], cytoplasmic (GPD1)
2. Octanoyl-CoA + Glycerol 3-phosphate => Coenzyme A + LysoPA(8:0/0:0); enzyme: Glycerol-3-phosphate acyltransferase (GPAM)
3. LysoPA(8:0/0:0) + Lauroyl-CoA => Coenzyme A + PA(8:0/12:0); enzyme: 1-Acyl-sn-glycerol-3-phosphate acyltransferase epsilon

Proteins:
Glycerol-3-phosphate dehydrogenase [NAD(+)], cytoplasmic (GPD1, P21695); 1-Acyl-sn-glycerol-3-phosphate acyltransferase epsilon (AGPAT5, Q9NUQ2); Phosphatidate cytidylyltransferase 2 (CDS2, O95674); CDP-diacylglycerol--glycerol-3-phosphate 3-phosphatidyltransferase, mitochondrial (PGS1, Q32NB8); Phosphatidylglycerophosphatase and protein-tyrosine phosphatase 1 (PTPMT1, Q8WUK0); Cardiolipin synthase (CRLS1, Q9UJA2); Glycerol-3-phosphate acyltransferase

Genes in the diagram:
GPAM

Metabolites:
Coenzyme A; Cytidine monophosphate; Cytidine triphosphate; Dihydroxyacetone phosphate; Glycerol 3-phosphate; Hydrogen Ion; Lauroyl-CoA; LysoPA(8:0/0:0); NAD; NADH; Octanoyl-CoA; PA(8:0/12:0); PG(16:0/16:0); Phosphate; Pyrophosphate; Water

References:
PMID 16678169, PMID 21173190, PMID 22409430, PMID 18238778, PMID 24549054, PMID 7772607, PMID 14702039, PMID 17974005